iNF517 (Lactobacillus_reuteri_MM41A_GEM), a genome-scale metabolic model of Lactococcus cremoris subsp. cremoris MG1363: subsystems with one or two reactions
The model file names no subsystems; reactions are grouped by the subsystem or pathway that their identifiers have in BiGG, VMH, KEGG or MetaCyc, so a group may be only a fragment of its pathway.

Ubiquinone and other terpenoid-quinone biosynthesis
1. 2 succinyl 6 hydroxy 2 4 cyclohexadiene 1 carboxylate synthase (2S6HCCi), EC 2.2.1.9, 4.2.99.20
   2-Oxoglutarate + H+ + Isochorismate ⇌ 2-Succinyl-6-hydroxy-2,4-cyclohexadiene-1-carboxylate + CO2 + Pyruvate  (cytosol)
   Genes: LLMG_RS09160

Complex Alcohol Metabolism
1. 3 Methyl 2 oxopentanoate decarboxylase (3MOPDC), EC 4.1.1.72
   (S)-3-Methyl-2-oxopentanoate + H+ → 2 methylbutyraldehyde + CO2  (cytosol)

Carbohydrate Metabolism
1. Acetolactate decarboxylase (ACLDC), EC 4.1.1.5
   (S)-2-Acetolactate + H+ → R Acetoin + CO2  (cytosol)
   Genes: LLMG_RS07390 or LLMG_RS06465
2. Undecaprenol kinase (reversible) (UDCPKr)
   ATP + Undecaprenol → ADP + H+ + Undecaprenyl phosphate  (cytosol)
   Genes: LLMG_RS12440

Nucleotides and nucleic acids
1. Deoxycytidine kinase (ADADir), EC 2.7.1.145, 2.7.1.213, 2.7.1.74
   ATP + Deoxycytidine ⇌ ADP + DCMP + H+  (cytosol)
   Genes: LLMG_RS03940
2. Deoxyinosine kinase (DINSK)
   ATP + Deoxyinosine → ADP + DIMP  (cytosol)
   Genes: LLMG_RS02445

IMP Biosynthesis
1. Phosphoribosylaminoimidazole carboxylase (AIRCr), EC 4.1.1.21
   5-amino-1-(5-phospho-D-ribosyl)imidazole + CO2 → 5-amino-1-(5-phospho-D-ribosyl)imidazole-4-carboxylate + H+  (cytosol)
   Genes: LLMG_RS05085 and LLMG_RS05090

Tryptophan metabolism
1. Tryptophan transaminase (TRPTA), EC 2.6.1.27
   2-Oxoglutarate + L-Tryptophan ⇌ L-Glutamate + Indolepyruvate  (cytosol)
   Genes: LLMG_RS00370

ATP-driven transport
1. L-arginine transport via ABC system (ARGabc), EC 3.6.3.21
   L-Arginine [extracellular space] + ATP [cytosol] + H2O [cytosol] → ADP [cytosol] + L-Arginine [cytosol] + H+ [cytosol] + Phosphate [cytosol]
   Genes: LLMG_RS09915 and LLMG_RS09920 and LLMG_RS02805

Biomass and maintenance functions
1. ATP maintenance requirement (ATPM), EC 3.6.1.15, 3.6.1.3, 3.6.1.5, 3.6.1.8, 3.6.3.1, 3.6.3.10, 3.6.3.11, 3.6.3.12, 3.6.3.14, 3.6.3.15, 3.6.3.16, 3.6.3.17, 3.6.3.18, 3.6.3.19, 3.6.3.2, 3.6.3.20, 3.6.3.21, 3.6.3.22, 3.6.3.23, 3.6.3.24, 3.6.3.25, 3.6.3.26, 3.6.3.27, 3.6.3.28, 3.6.3.29, 3.6.3.3, 3.6.3.30, 3.6.3.31, 3.6.3.32, 3.6.3.33, 3.6.3.34, 3.6.3.35, 3.6.3.36, 3.6.3.37, 3.6.3.38, 3.6.3.39, 3.6.3.4, 3.6.3.40, 3.6.3.41, 3.6.3.42, 3.6.3.43, 3.6.3.44, 3.6.3.46, 3.6.3.47, 3.6.3.48, 3.6.3.49, 3.6.3.5, 3.6.3.50, 3.6.3.51, 3.6.3.52, 3.6.3.53, 3.6.3.54, 3.6.3.6, 3.6.3.7, 3.6.3.8, 3.6.3.9, 3.6.4.1, 3.6.4.10, 3.6.4.11, 3.6.4.12, 3.6.4.13, 3.6.4.2, 3.6.4.3, 3.6.4.4, 3.6.4.5, 3.6.4.6, 3.6.4.7, 3.6.4.8, 3.6.4.9
   ATP + H2O → ADP + H+ + Phosphate  (cytosol)

Nitrogen metabolism
1. Carbamate kinase (CBMKr), EC 2.7.2.2
   ATP + CO2 + Ammonium ⇌ ADP + Carbamoyl phosphate + 2 H+  (cytosol)
   Genes: LLMG_RS11580 or LLMG_RS11575

Transport, Inner Membrane
1. Cellobiose transport via PEPPyr PTS (CELBpts)
   Cellobiose [extracellular space] + Phosphoenolpyruvate [cytosol] → 6-Phospho-beta-D-glucosyl-(1,4)-D-glucose [cytosol] + Pyruvate [cytosol]
   Genes: (LLMG_RS00670 and LLMG_RS02230 and LLMG_RS02225 and LLMG_RS02240 and LLMG_RS00675) or (LLMG_RS00670 and LLMG_RS00675)

Benzoate degradation
1. 4 carboxymuconolactone decarboxylase (CMLDC), EC 4.1.1.44
   4-Carboxymuconolactone → 5-Oxo-4,5-dihydrofuran-2-acetate + CO2 + H+  (cytosol)
   Genes: LLMG_RS11185 or LLMG_RS04935

Membrane bioenergetics
1. Menaquinol oxidase  71 protons (CYTB_B2)
   2 H+ [cytosol] + Menaquinol 7 [cytosol] + 0.5 O2 [cytosol] → H2O [cytosol] + 2 H+ [extracellular space] + Menaquinone 7 [cytosol]
   Genes: LLMG_RS09325 and LLMG_RS09330 and LLMG_RS09335 and LLMG_RS09320 Closed in the default model.
2. NADH dehydrogenase  Menaquinone 7  no proton (NADH4)
   H+ + Menaquinone 7 + NADH → Menaquinol 7 + NAD+  (cytosol)
   Genes: LLMG_RS08720 or LLMG_RS08715 Closed in the default model.

Purine metabolism
1. Deoxyadenosine kinase (DADNK), EC 2.7.1.145, 2.7.1.74, 2.7.1.76
   ATP + Deoxyadenosine → ADP + DAMP + H+  (cytosol)
   Genes: LLMG_RS06755 or LLMG_RS02445
2. Deoxyguanosine kinase (DGNSK), EC 2.7.1.113, 2.7.1.145, 2.7.1.74
   ATP + Deoxyguanosine → ADP + DGMP + H+  (cytosol)
   Genes: LLMG_RS02445 or LLMG_RS06755

Folate biosynthesis
1. Dihydroneopterin aldolase (DHNPA_1)
   Dihydroneopterin → 2 Amino 4 hydroxy 6 hydroxymethyl 7 8 dihydropteridine + Glycolaldehyde  (cytosol)
   Genes: LLMG_RS06780

Riboflavin metabolism
1. GTP cyclohydrolase II (GTPCII)
   GTP + 3 H2O → 2 5 Diamino 6 hydroxy 4 5 phosphoribosylamino pyrimidine + Formate + 2 H+ + Diphosphate  (cytosol)
   Genes: LLMG_RS07700
2. Diaminohydroxyphosphoribosylaminopyrimidine deaminase (DHPPDA)
   2 5 Diamino 6 hydroxy 4 5 phosphoribosylamino pyrimidine + H2O + H+ → 5-Amino-6-(5'-phosphoribosylamino)uracil + Ammonium  (cytosol)
   Genes: LLMG_RS07710

Other function
1. Methionyl tRNA formyltransferase (FMETTRS_1), EC 2.1.2.9
   10-Formyltetrahydrofolate + L-Methionyl-tRNA (Met) → N-Formylmethionyl-tRNA + 5,6,7,8-Tetrahydrofolate  (cytosol)
   Genes: LLMG_RS10745

Teichoic acid biosynthesis
1. Glycerol-3-phosphate cytidylyltransferase (G3PCT), EC 2.7.7.39
   CTP + Glycerol 3-phosphate + H+ → CDPglycerol + Diphosphate  (cytosol)
   Genes: LLMG_RS08085

Galactose metabolism
1. Galactose 1 phosphate uridylyltransferase (GALT), EC 2.7.7.10, 2.7.7.64
   Alpha-D-Galactose 1-phosphate + H+ + UTP ⇌ Diphosphate + UDPgalactose  (cytosol)
   Genes: LLMG_RS11205

Putative Transporters
1. 4-aminobutyrate/glutamate antiport (GLUABUTt7)
   4-Aminobutanoate [cytosol] + L-Glutamate [extracellular space] ⇌ 4-Aminobutanoate [extracellular space] + L-Glutamate [cytosol]
   Genes: LLMG_RS05965

Glutathione metabolism
1. Glutathione peridoxase (GTHPi), EC 1.11.1.9
   2 Reduced glutathione + Hydrogen peroxide → Oxidized glutathione + 2 H2O  (cytosol)
   Genes: LLMG_RS05525 Closed in the default model.

Cholesterol metabolism
1. Hydroxymethylglutaryl CoA synthase (HMGCOAS), EC 2.3.3.10
   CoA + H+ + Hydroxymethylglutaryl CoA ⇌ Acetoacetyl-CoA + Acetyl-CoA + H2O  (cytosol)
   Genes: LLMG_RS04740

Starch and sucrose metabolism
1. Maltose phosphorylase (MPL), EC 2.4.1.8
   Maltose + Phosphate ⇌ Beta D Glucose 1 phosphate + D-Glucose  (cytosol)
   Genes: LLMG_RS03850 or LLMG_RS02310
2. Alpha glucosidase (MALT), EC 3.2.1.20
   H2O + Maltose → 2 D-Glucose  (cytosol)
   Genes: LLMG_RS03845

Nicotinate and nicotinamide metabolism
1. NAPRTase (rev) (NAPRT), EC 2.4.2.11
   H+ + Nicotinate + 5-Phospho-alpha-D-ribose 1-diphosphate → Nicotinate D-ribonucleotide + Diphosphate  (cytosol)
   Genes: LLMG_RS07425

Other
1. Ammomnium proton dissociation (NH3c)
   H+ + Ammonia ⇌ Ammonium  (cytosol)

Transport of unknown mechanism
1. 4 Aminobenzoate mitochondrial transport via diffusion (4ABZt)
   4-Aminobenzoate [cytosol] ⇌ 4-Aminobenzoate [extracellular space]

TCA cycle
1. Pyruvate carboxylase (PC), EC 6.4.1.1
   ATP + Bicarbonate + Pyruvate → ADP + H+ + Oxaloacetate + Phosphate  (cytosol)
   Genes: LLMG_RS03310

Aromatic Compounds Degradation, Phenylacetyl CoA Catabolom
1. Phenylpyruvate decarboxylase (PPYRDC), EC 4.1.1.-, 4.1.1.43, 4.1.4.3
   H+ + Phenylpyruvate → CO2 + Phenylacetaldehyde  (cytosol)
   Genes: LLMG_RS11035

Anaplerotic Reactions
1. Inorganic diphosphatase (PPA), EC 3.6.1.1
   H2O + Diphosphate → H+ + 2 Phosphate  (cytosol)
   Genes: LLMG_RS10000

Vitamins and Cofactor Biosynthesis
1. Phosphopantothenate-cysteine ligase (PPNCL), EC 6.3.2.5
   D-4'-Phosphopantothenate + CTP + L-Cysteine → N-((R)-4-Phosphopantothenoyl)-L-cysteine + CDP + H+ + Phosphate  (cytosol)
   Genes: LLMG_RS02840

PEP-dependent transporter
1. D-sorbitol transport via PEP:Pyr PTS (SBTpts)
   Phosphoenolpyruvate [cytosol] + D-Sorbitol [extracellular space] → Pyruvate [cytosol] + D-Sorbitol 6-phosphate [cytosol]
   Genes: LLMG_RS00670 and LLMG_RS00675

ROS Detoxification
1. Superoxide dismutase (SPODM), EC 1.15.1.1
   2 H+ + 2 Superoxide anion → Hydrogen peroxide + O2  (cytosol)
   Genes: LLMG_RS02190

Glycogen and sucrose metabolism
1. Sucrose-phosphate phosphatase (SPP), EC 3.1.3.24
   H2O + Sucrose 6-phosphate → Phosphate + Sucrose  (cytosol)

Oxidative Phosphorylation
1. Thioredoxin reductase (NADPH) (TRDR), EC 1.6.4.5, 1.8.1.9
   H+ + NADPH + Oxidized thioredoxin → NADP+ + Reduced thioredoxin  (cytosol)
   Genes: LLMG_RS08000 or LLMG_RS04005